Pathway: Tryptophan metabolism - Micavibrio aeruginosavorus EPB
KEGG pathway man00380
Organism: Micavibrio aeruginosavorus EPB (Prokaryotes > Bacteria > Bdellovibrionota > Micavibrio)
Derived from the reference map by orthology, which does not show that the pathway is active here.
Only part of this genome's gene assignments is listed here.
Class: Metabolism > Amino acid metabolism

[Reactions]
  L-Tryptophan => L-Formylkynurenine. L-Tryptophan + Oxygen <=> L-Formylkynurenine (R00678, EC 1.13.11.11, 1.13.11.52). Catalysed by tryptophan 2,3-dioxygenase: A11S_1434; indoleamine 2,3-dioxygenase: A11S_2397.
  3-Hydroxyanthranilate => Cinnavalininate. 2 3-Hydroxyanthranilate + 4 Oxygen <=> Cinnavalininate + 2 Superoxide + 2 Hydrogen peroxide + 2 H+ (R02670, EC 1.11.1.21). Catalysed by catalase-peroxidase: A11S_2117.
  Indole-3-acetaldehyde => Indole-3-acetate. Indole-3-acetaldehyde + NAD+ + H2O <=> Indole-3-acetate + NADH + H+ (R02678, EC 1.2.1.3). Catalysed by aldehyde dehydrogenase (NAD+): A11S_1412.
  2-Oxoadipate => Glutaryl-CoA. 2-Oxoadipate + CoA + NAD+ <=> Glutaryl-CoA + CO2 + NADH + H+ (R01933, EC 1.2.1.-). Catalysed by dihydrolipoyl dehydrogenase: A11S_1228, A11S_578; 2-oxoglutarate dehydrogenase E2 component (dihydrolipoamide succinyltransferase): A11S_573.
  Glutaryl-CoA => Crotonoyl-CoA. Glutaryl-CoA + Electron-transferring flavoprotein <=> Crotonoyl-CoA + Reduced electron-transferring flavoprotein + CO2 (R02488, EC 1.3.8.6). Catalysed by glutaryl-CoA dehydrogenase: A11S_947.
  Acetoacetyl-CoA => Acetyl-CoA. 2 Acetyl-CoA <=> CoA + Acetoacetyl-CoA (R00238, EC 2.3.1.9). Catalysed by acetyl-CoA C-acetyltransferase: A11S_776, A11S_925.
  5-Hydroxy-L-tryptophan => 5-Hydroxy-N-formylkynurenine. 5-Hydroxy-L-tryptophan + Oxygen <=> 5-Hydroxy-N-formylkynurenine (R02702, EC 1.13.11.52). Catalysed by indoleamine 2,3-dioxygenase: A11S_2397.
  5-Hydroxyindoleacetaldehyde => 5-Hydroxyindoleacetate. 5-Hydroxyindoleacetaldehyde + NAD+ + H2O <=> 5-Hydroxyindoleacetate + H+ + NADH (R04903, EC 1.2.1.3). Catalysed by aldehyde dehydrogenase (NAD+): A11S_1412.
  Serotonin => Formyl-5-hydroxykynurenamine. Serotonin + Oxygen <=> Formyl-5-hydroxykynurenamine (R02909, EC 1.13.11.52). Catalysed by indoleamine 2,3-dioxygenase: A11S_2397.
  Melatonin => Formyl-N-acetyl-5-methoxykynurenamine. Melatonin + Oxygen <=> Formyl-N-acetyl-5-methoxykynurenamine (R03628, EC 1.13.11.52). Catalysed by indoleamine 2,3-dioxygenase: A11S_2397.
